# 2-Oxocarboxylic acid metabolism - Streptomyces aurantiacus
KEGG pathway sgm01210
Organism: Streptomyces aurantiacus (Prokaryotes > Bacteria > Actinomycetota > Streptomyces)
Projected from a reference pathway through KEGG orthologs, so not all of it need apply to this organism.
Class: Pathway map

2-Oxocarboxylic acids, also called 2-oxo acids and alpha-keto acids, are the most elementary set of metabolites that includes pyruvate (2-oxopropanoate), 2-oxobutanoate, oxaloacetate (2-oxosuccinate) and 2-oxoglutarate. This diagram illustrates the architecture of chain extension and modification reaction modules for 2-oxocarboxylic acids. The chain extension module RM001 is a tricarboxylic pathway where acetyl-CoA derived carbon is used to extend the chain length by one. The chain modification modules RM002 (including RM032) and RM033, together with a reductive amination step (RC00006 or RC00036), generate basic and branched-chain amino acids, respectively. The modification module RM030 is used in the biosynthesis of glucosinolates, a class of plant secondary metabolites, for conversion to oxime followed by addition of thio-glucose moiety. Furthermore, the chain extension from 2-oxoadipate to 2-oxosuberate is followed by coenzyme B biosynthesis in methonogenic archaea.

Valine/isoleucine biosynthesis, pyruvate => valine / 2-oxobutanoate => isoleucine (module M00019, complete in this genome):
(1) Pyruvate => (S)-2-Acetolactate. (S)-2-Acetolactate + CO2 <=> 2 Pyruvate (R00226, EC 2.2.1.6). Catalysed by acetolactate synthase I/II/III large subunit: GCM10017557_23660, GCM10017557_53130, ilvB (GCM10017557_73360); acetolactate synthase I/III small subunit: ilvH (GCM10017557_23650).
(2) (S)-2-Acetolactate <=> 3-Hydroxy-3-methyl-2-oxobutanoic acid (R05071, EC 1.1.1.86). Catalysed by ketol-acid reductoisomerase: ilvC1 (GCM10017557_23640).
(3) 3-Hydroxy-3-methyl-2-oxobutanoic acid => (R)-2,3-Dihydroxy-3-methylbutanoate. (R)-2,3-Dihydroxy-3-methylbutanoate + NADP+ <=> 3-Hydroxy-3-methyl-2-oxobutanoic acid + NADPH + H+ (R04440, EC 1.1.1.86). Catalysed by ketol-acid reductoisomerase: ilvC1.
- Alternative to steps 2-3: (S)-2-Acetolactate => (R)-2,3-Dihydroxy-3-methylbutanoate. (R)-2,3-Dihydroxy-3-methylbutanoate + NADP+ <=> (S)-2-Acetolactate + NADPH + H+ (R04439, EC 1.1.1.86). Catalysed by ketol-acid reductoisomerase: ilvC1.
(4) (R)-2,3-Dihydroxy-3-methylbutanoate => 3-Methyl-2-oxobutanoic acid. (R)-2,3-Dihydroxy-3-methylbutanoate <=> 3-Methyl-2-oxobutanoic acid + H2O (R04441, EC 4.2.1.9). Catalysed by dihydroxy-acid dehydratase: GCM10017557_08000, ilvD (GCM10017557_47010).
(5) 3-Methyl-2-oxobutanoic acid <=> L-Valine. L-Valine + 2-Oxoglutarate <=> 3-Methyl-2-oxobutanoic acid + L-Glutamate (R01214, EC 2.6.1.42). Catalysed by branched-chain amino acid aminotransferase: ilvE (GCM10017557_23480), GCM10017557_67800.
(6) New starting compound: 2-Oxobutanoate => (S)-2-Aceto-2-hydroxybutanoate. Pyruvate + 2-Oxobutanoate <=> (S)-2-Aceto-2-hydroxybutanoate + CO2 (R08648, EC 2.2.1.6). Catalysed by acetolactate synthase I/II/III large subunit: GCM10017557_23660, GCM10017557_53130, ilvB; acetolactate synthase I/III small subunit: ilvH.
(7) (S)-2-Aceto-2-hydroxybutanoate <=> (R)-3-Hydroxy-3-methyl-2-oxopentanoate (R05069, EC 1.1.1.86). Catalysed by ketol-acid reductoisomerase: ilvC1.
(8) (R)-3-Hydroxy-3-methyl-2-oxopentanoate => (R)-2,3-Dihydroxy-3-methylpentanoate. (R)-2,3-Dihydroxy-3-methylpentanoate + NADP+ <=> (R)-3-Hydroxy-3-methyl-2-oxopentanoate + NADPH + H+ (R05068, EC 1.1.1.86). Catalysed by ketol-acid reductoisomerase: ilvC1.
(9) (R)-2,3-Dihydroxy-3-methylpentanoate => (S)-3-Methyl-2-oxopentanoic acid. (R)-2,3-Dihydroxy-3-methylpentanoate <=> (S)-3-Methyl-2-oxopentanoic acid + H2O (R05070, EC 4.2.1.9). Catalysed by dihydroxy-acid dehydratase: GCM10017557_08000, ilvD.
(10) (S)-3-Methyl-2-oxopentanoic acid <=> L-Isoleucine. L-Isoleucine + 2-Oxoglutarate <=> (S)-3-Methyl-2-oxopentanoic acid + L-Glutamate (R02199, EC 2.6.1.42). Catalysed by branched-chain amino acid aminotransferase: ilvE, GCM10017557_67800.

Citrate cycle, first carbon oxidation, oxaloacetate => 2-oxoglutarate (module M00010, complete in this genome):
(1) Oxaloacetate + Acetyl-CoA => Citrate. Citrate + CoA <=> Acetyl-CoA + H2O + Oxaloacetate (R00351, EC 2.3.3.1). Catalysed by citrate synthase: GCM10017557_20750, GCM10017557_20760, GCM10017557_36700, GCM10017557_53750.
(2) Citrate => Isocitrate. Citrate <=> cis-Aconitate + H2O (R01325, EC 4.2.1.3). Catalysed by aconitate hydratase A / 2-methylisocitrate dehydratase: GCM10017557_18490. Then: Isocitrate <=> cis-Aconitate + H2O (R01900, EC 4.2.1.3). Catalysed by aconitate hydratase A / 2-methylisocitrate dehydratase: GCM10017557_18490. Alternatively: Citrate <=> Isocitrate (R01324, EC 4.2.1.3). Catalysed by aconitate hydratase A / 2-methylisocitrate dehydratase: GCM10017557_18490.
(3) Isocitrate => 2-Oxoglutarate. Isocitrate + NADP+ <=> Oxalosuccinate + NADPH + H+ (R01899, EC 1.1.1.42). Catalysed by isocitrate dehydrogenase: GCM10017557_75430. Then: Oxalosuccinate <=> 2-Oxoglutarate + CO2 (R00268, EC 1.1.1.42). Catalysed by isocitrate dehydrogenase: GCM10017557_75430. Alternatively: Isocitrate + NADP+ <=> 2-Oxoglutarate + CO2 + NADPH + H+ (R00267, EC 1.1.1.42). Catalysed by isocitrate dehydrogenase: GCM10017557_75430.

Ornithine biosynthesis, glutamate => ornithine (module M00028, complete in this genome):
(1) L-Glutamate => N-Acetyl-L-glutamate. Acetyl-CoA + L-Glutamate <=> CoA + N-Acetyl-L-glutamate (R00259, EC 2.3.1.1). Catalysed by amino-acid N-acetyltransferase: GCM10017557_46790; glutamate N-acetyltransferase / amino-acid N-acetyltransferase: argJ2 (GCM10017557_20610), argJ (GCM10017557_67420); N-acetylglutamate synthase: GCM10017557_27710.
(2) N-Acetyl-L-glutamate => N-Acetyl-L-glutamate 5-phosphate. ATP + N-Acetyl-L-glutamate <=> ADP + N-Acetyl-L-glutamate 5-phosphate (R02649, EC 2.7.2.8). Catalysed by acetylglutamate kinase: argB (GCM10017557_67430).
(3) N-Acetyl-L-glutamate 5-phosphate => N-Acetyl-L-glutamate 5-semialdehyde. N-Acetyl-L-glutamate 5-semialdehyde + Orthophosphate + NADP+ <=> N-Acetyl-L-glutamate 5-phosphate + NADPH + H+ (R03443, EC 1.2.1.38). Catalysed by N-acetyl-gamma-glutamyl-phosphate reductase: argC (GCM10017557_67410).
(4) N-Acetyl-L-glutamate 5-semialdehyde => N-Acetylornithine. N-Acetylornithine + 2-Oxoglutarate <=> N-Acetyl-L-glutamate 5-semialdehyde + L-Glutamate (R02283, EC 2.6.1.11). Catalysed by acetylornithine/N-succinyldiaminopimelate aminotransferase: argD (GCM10017557_67440).
(5) N-Acetylornithine => L-Ornithine. N-Acetylornithine + L-Glutamate <=> L-Ornithine + N-Acetyl-L-glutamate (R02282, EC 2.3.1.35). Catalysed by glutamate N-acetyltransferase / amino-acid N-acetyltransferase: argJ2, argJ.

Leucine biosynthesis, 2-oxoisovalerate => 2-oxoisocaproate (module M00432, complete in this genome):
(1) 3-Methyl-2-oxobutanoic acid + Acetyl-CoA => alpha-Isopropylmalate. alpha-Isopropylmalate + CoA <=> Acetyl-CoA + 3-Methyl-2-oxobutanoic acid + H2O (R01213, EC 2.3.3.13). Catalysed by 2-isopropylmalate synthase: GCM10017557_04210, cimA (GCM10017557_23470), leuA (GCM10017557_46020), leuA (GCM10017557_56100).
(2) alpha-Isopropylmalate => (2R,3S)-3-Isopropylmalate. alpha-Isopropylmalate <=> 2-Isopropylmaleate + H2O (R03968, EC 4.2.1.33). Catalysed by 3-isopropylmalate/(R)-2-methylmalate dehydratase large subunit: leuC (GCM10017557_23150); 3-isopropylmalate/(R)-2-methylmalate dehydratase small subunit: leuD (GCM10017557_23140). Then: (2R,3S)-3-Isopropylmalate <=> 2-Isopropylmaleate + H2O (R04001, EC 4.2.1.33). Catalysed by 3-isopropylmalate/(R)-2-methylmalate dehydratase large subunit: leuC; 3-isopropylmalate/(R)-2-methylmalate dehydratase small subunit: leuD.
(3) (2R,3S)-3-Isopropylmalate => 4-Methyl-2-oxopentanoate. (2R,3S)-3-Isopropylmalate + NAD+ <=> (2S)-2-Isopropyl-3-oxosuccinate + NADH + H+ (R04426, EC 1.1.1.85). Catalysed by 3-isopropylmalate dehydrogenase: leuB (GCM10017557_23490). Then: 4-Methyl-2-oxopentanoate + CO2 <=> (2S)-2-Isopropyl-3-oxosuccinate (R01652). Non-enzymatic.

Ectoine biosynthesis, aspartate => ectoine (module M00033, complete in this genome):
(1) L-Aspartate => 4-Phospho-L-aspartate. ATP + L-Aspartate <=> ADP + 4-Phospho-L-aspartate (R00480, EC 2.7.2.4). Catalysed by aspartate kinase: GCM10017557_45140.
(2) 4-Phospho-L-aspartate => L-Aspartate 4-semialdehyde. L-Aspartate 4-semialdehyde + Orthophosphate + NADP+ <=> 4-Phospho-L-aspartate + NADPH + H+ (R02291, EC 1.2.1.11). Catalysed by aspartate-semialdehyde dehydrogenase: asd (GCM10017557_45150), asd (GCM10017557_54900).
(3) L-Aspartate 4-semialdehyde => L-2,4-Diaminobutanoate. L-Glutamate + L-Aspartate 4-semialdehyde <=> 2-Oxoglutarate + L-2,4-Diaminobutanoate (R06977, EC 2.6.1.76). Catalysed by diaminobutyrate-2-oxoglutarate transaminase: ectB (GCM10017557_63900).
(4) L-2,4-Diaminobutanoate => N(gamma)-Acetyldiaminobutyrate. L-2,4-Diaminobutanoate + Acetyl-CoA <=> N(gamma)-Acetyldiaminobutyrate + CoA (R06978, EC 2.3.1.178). Catalysed by L-2,4-diaminobutyric acid acetyltransferase: ectA (GCM10017557_63890).
(5) N(gamma)-Acetyldiaminobutyrate => Ectoine. N(gamma)-Acetyldiaminobutyrate <=> H2O + Ectoine (R06979, EC 4.2.1.108). Catalysed by L-ectoine synthase: ectC (GCM10017557_63910).

Isoleucine biosynthesis, pyruvate => 2-oxobutanoate (module M00535, partly present):
(1) Pyruvate => (R)-2-Methylmalate. Reaction R07399. No gene is listed for this step.
(2) (R)-2-Methylmalate => 2-Methylmaleate. (R)-2-Methylmalate <=> 2-Methylmaleate + H2O (R03896, EC 4.2.1.35). Catalysed by 3-isopropylmalate/(R)-2-methylmalate dehydratase large subunit: leuC; 3-isopropylmalate/(R)-2-methylmalate dehydratase small subunit: leuD.
(3) 2-Methylmaleate => D-erythro-3-Methylmalate. 2-Methylmaleate + H2O <=> D-erythro-3-Methylmalate (R03898, EC 4.2.1.35). Catalysed by 3-isopropylmalate/(R)-2-methylmalate dehydratase large subunit: leuC; 3-isopropylmalate/(R)-2-methylmalate dehydratase small subunit: leuD.
(4) D-erythro-3-Methylmalate => 2-Oxobutanoate. 2-Oxobutanoate + CO2 + NADH + H+ <=> D-erythro-3-Methylmalate + NAD+ (R00994, EC 1.1.1.85). Catalysed by 3-isopropylmalate dehydrogenase: leuB.

Further reactions:
- 2-Oxoglutarate <=> L-Glutamate. L-Alanine + 2-Oxoglutarate <=> Pyruvate + L-Glutamate (R00258, EC 2.6.1.2). Catalysed by alanine-synthesizing transaminase: GCM10017557_15580, GCM10017557_29020.
- Links 2-Oxoglutarate + L-Phenylalanine and L-Glutamate + Phenylpyruvate. L-Phenylalanine + 2-Oxoglutarate <=> Phenylpyruvate + L-Glutamate (R00694, EC 2.6.1.1). Catalysed by aspartate aminotransferase: GCM10017557_49010.
- Links 2-Oxoglutarate + L-Tyrosine and L-Glutamate + 3-(4-Hydroxyphenyl)pyruvate. L-Tyrosine + 2-Oxoglutarate <=> 3-(4-Hydroxyphenyl)pyruvate + L-Glutamate (R00734, EC 2.6.1.1). Catalysed by aspartate aminotransferase: GCM10017557_49010.
- 2-Oxoglutarate => Succinyl-CoA. 2 Reduced ferredoxin + Succinyl-CoA + CO2 + 2 H+ <=> 2 Oxidized ferredoxin + 2-Oxoglutarate + CoA (R01197, EC 1.2.7.11, 1.2.7.3). Catalysed by 2-oxoglutarate/2-oxoacid ferredoxin oxidoreductase subunit alpha: GCM10017557_48700; 2-oxoglutarate/2-oxoacid ferredoxin oxidoreductase subunit beta: GCM10017557_48690.
- 2-Oxoglutarate => Succinyl-CoA. 2-Oxoglutarate + CoA + NAD+ <=> Succinyl-CoA + CO2 + NADH + H+ (R08549, EC 1.2.1.105). Catalysed by dihydrolipoyl dehydrogenase: GCM10017557_60220; multifunctional 2-oxoglutarate metabolism enzyme: kgd (GCM10017557_26170).
- 2-Oxoadipate => Glutaryl-CoA. 2-Oxoadipate + CoA + NAD+ <=> Glutaryl-CoA + CO2 + NADH + H+ (R01933, EC 1.2.1.-). Catalysed by dihydrolipoyl dehydrogenase: GCM10017557_60220.
- Pyruvate => Acetyl-CoA. Pyruvate + CoA + NAD+ <=> Acetyl-CoA + CO2 + NADH + H+ (R00209, EC 1.2.1.104). Catalysed by pyruvate dehydrogenase E1 component: GCM10017557_57710, GCM10017557_60190; dihydrolipoyl dehydrogenase: GCM10017557_60220; pyruvate dehydrogenase E2 component (dihydrolipoyllysine-residue acetyltransferase): GCM10017557_60210.
- Pyruvate => Acetyl-CoA. 2 Reduced ferredoxin + Acetyl-CoA + CO2 + 2 H+ <=> 2 Oxidized ferredoxin + Pyruvate + CoA (R01196, EC 1.2.7.11). Catalysed by 2-oxoglutarate/2-oxoacid ferredoxin oxidoreductase subunit alpha: GCM10017557_48700; 2-oxoglutarate/2-oxoacid ferredoxin oxidoreductase subunit beta: GCM10017557_48690.
- 3-Methyl-2-oxobutanoic acid => 2-Methylpropanoyl-CoA. 3-Methyl-2-oxobutanoic acid + CoA + NAD+ <=> 2-Methylpropanoyl-CoA + CO2 + NADH + H+ (R01210, EC 1.2.1.25). Catalysed by 2-oxoisovalerate dehydrogenase E1 component subunit alpha: pdhA (GCM10017557_42550), pdhA (GCM10017557_42680); 2-oxoisovalerate dehydrogenase E1 component subunit beta: GCM10017557_42560, GCM10017557_42690; dihydrolipoyl dehydrogenase: GCM10017557_60220; 2-oxoisovalerate dehydrogenase E2 component (dihydrolipoyl transacylase): GCM10017557_42570, GCM10017557_42700.
- 2-Oxobutanoate <=> (S)-2-Aminobutanoate. (S)-2-Aminobutanoate + 2-Oxoglutarate <=> 2-Oxobutanoate + L-Glutamate (R10991, EC 2.6.1.42). Catalysed by branched-chain amino acid aminotransferase: ilvE, GCM10017557_67800.
- (S)-3-Methyl-2-oxopentanoic acid => (S)-2-Methylbutanoyl-CoA. (S)-3-Methyl-2-oxopentanoic acid + CoA + NAD+ <=> (S)-2-Methylbutanoyl-CoA + CO2 + NADH + H+ (R03171, EC 1.2.1.25). Catalysed by 2-oxoisovalerate dehydrogenase E1 component subunit alpha: pdhA; 2-oxoisovalerate dehydrogenase E1 component subunit beta: GCM10017557_42560, GCM10017557_42690; dihydrolipoyl dehydrogenase: GCM10017557_60220; 2-oxoisovalerate dehydrogenase E2 component (dihydrolipoyl transacylase): GCM10017557_42570, GCM10017557_42700.
- Oxaloacetate <=> L-Aspartate. L-Aspartate + 2-Oxoglutarate <=> Oxaloacetate + L-Glutamate (R00355, EC 2.6.1.1). Catalysed by aspartate aminotransferase: GCM10017557_49010.
- alpha-Isopropylmalate => (2R,3S)-3-Isopropylmalate. (2R,3S)-3-Isopropylmalate <=> alpha-Isopropylmalate (R10170, EC 4.2.1.33). Catalysed by 3-isopropylmalate/(R)-2-methylmalate dehydratase large subunit: leuC; 3-isopropylmalate/(R)-2-methylmalate dehydratase small subunit: leuD.
- (2R,3S)-3-Isopropylmalate => 4-Methyl-2-oxopentanoate. (2R,3S)-3-Isopropylmalate + NAD+ <=> 4-Methyl-2-oxopentanoate + CO2 + NADH + H+ (R10052, EC 1.1.1.85). Catalysed by 3-isopropylmalate dehydrogenase: leuB.
- 4-Methyl-2-oxopentanoate <=> L-Leucine. L-Leucine + 2-Oxoglutarate <=> 4-Methyl-2-oxopentanoate + L-Glutamate (R01090, EC 2.6.1.42). Catalysed by branched-chain amino acid aminotransferase: ilvE, GCM10017557_67800.
- 4-Methyl-2-oxopentanoate => 3-Methylbutanoyl-CoA. 4-Methyl-2-oxopentanoate + CoA + NAD+ <=> 3-Methylbutanoyl-CoA + CO2 + NADH + H+ (R01651, EC 1.2.1.25). Catalysed by 2-oxoisovalerate dehydrogenase E1 component subunit alpha: pdhA; 2-oxoisovalerate dehydrogenase E1 component subunit beta: GCM10017557_42560, GCM10017557_42690; dihydrolipoyl dehydrogenase: GCM10017557_60220; 2-oxoisovalerate dehydrogenase E2 component (dihydrolipoyl transacylase): GCM10017557_42570, GCM10017557_42700.
- 2-(2'-Methylthio)ethylmalic acid <=> 3-(2'-Methylthio)ethylmalic acid (R08620, EC 4.2.1.170). Catalysed by 3-isopropylmalate/(R)-2-methylmalate dehydratase large subunit: leuC.
- Links 2-Oxo-5-methylthiopentanoic acid and Homomethionine. 2-Oxo-5-methylthiopentanoic acid + L-Amino acid <=> Homomethionine + 2-Oxo acid (R08622, EC 2.6.1.-). Catalysed by branched-chain amino acid aminotransferase: ilvE, GCM10017557_67800.
- 2-(3'-Methylthio)propylmalic acid <=> 3-(3'-Methylthio)propylmalic acid (R08624, EC 4.2.1.170). Catalysed by 3-isopropylmalate/(R)-2-methylmalate dehydratase large subunit: leuC.
- Links 2-Oxo-6-methylthiohexanoic acid and Dihomomethionine. 2-Oxo-6-methylthiohexanoic acid + L-Amino acid <=> Dihomomethionine + 2-Oxo acid (R08626, EC 2.6.1.-). Catalysed by branched-chain amino acid aminotransferase: ilvE, GCM10017557_67800.
- 2-(4'-Methylthio)butylmalic acid <=> 3-(4'-Methylthio)butylmalic acid (R08628, EC 4.2.1.170). Catalysed by 3-isopropylmalate/(R)-2-methylmalate dehydratase large subunit: leuC.
- 2-(5'-Methylthio)pentylmalic acid <=> 3-(5'-Methylthio)pentylmalic acid (R08634, EC 4.2.1.170). Catalysed by 3-isopropylmalate/(R)-2-methylmalate dehydratase large subunit: leuC.
- 2-(6'-Methylthio)hexylmalic acid <=> 3-(6'-Methylthio)hexylmalic acid (R08641, EC 4.2.1.170). Catalysed by 3-isopropylmalate/(R)-2-methylmalate dehydratase large subunit: leuC.
- 2-(7'-Methylthio)heptylmalic acid <=> 3-(7'-Methylthio)heptylmalic acid (R08645, EC 4.2.1.170). Catalysed by 3-isopropylmalate/(R)-2-methylmalate dehydratase large subunit: leuC.

Modules complete in this genome:
- Valine/isoleucine biosynthesis, pyruvate => valine / 2-oxobutanoate => isoleucine (M00019)
- Ornithine biosynthesis, glutamate => ornithine (M00028)
- Ectoine biosynthesis, aspartate => ectoine (M00033)
- Citrate cycle, first carbon oxidation, oxaloacetate => 2-oxoglutarate (M00010)
- Citrate cycle, second carbon oxidation, 2-oxoglutarate => oxaloacetate (M00011)
- Leucine biosynthesis, 2-oxoisovalerate => 2-oxoisocaproate (M00432)
- Pyruvate oxidation, pyruvate => acetyl-CoA (M00307)
